One subsystem of AGORA2 Pseudomonas fluorescens SBW25, a genome-scale metabolic model of Pseudomonas fluorescens SBW25, version 2.01: 14 reactions and 17 genes.
Reactions are grouped by the subsystem they have in other AGORA2 strains.

reaction | equation | compartment | EC | gene rule | PMID
D-Fructose 1-Phosphate D-Glyceraldehyde-3-Phosphate-Lyase | D-Fructose 1-phosphate <-> Dihydroxyacetone phosphate + D-Glyceraldehyde | cytoplasm | 4.1.2.13 | PFLU_RS28070 | -
Hexokinase (D-Mannose:ATP) | ATP + D-Mannose -> ADP + H+ + D-Mannose 6-phosphate | cytoplasm | 2.7.1.1, 2.7.1.7 | - | -
Mannose-6-Phosphate Isomerase | D-Mannose 6-phosphate <-> D-Fructose 6-phosphate | cytoplasm | 5.3.1.8 | PFLU_RS10255 or PFLU_RS25010 or PFLU_RS02760 or PFLU_RS17870 or PFLU_RS09230 or PFLU_RS04860 | -
mannitol-1-phosphate 5-dehydrogenase | D-Mannitol 1-phosphate + NAD+ <-> D-Fructose 6-phosphate + H+ + NADH | cytoplasm | 1.1.1.17 | - | -
sorbitol-6-phosphate dehydrogenase | NAD+ + D-Sorbitol 6-phosphate <-> D-Fructose 6-phosphate + H+ + NADH | cytoplasm | 1.1.1.140 | PFLU_RS15455 | -
Phosphomannomutase | D-Mannose 1-phosphate <-> D-Mannose 6-phosphate | cytoplasm | 5.4.2.8 | PFLU_RS29465 or PFLU_RS17945 | -
Mannose-1-Phosphate Guanylyltransferase (GDP) | GDP + H+ + D-Mannose 1-phosphate -> GDP-alpha-D-mannose(2-) + phosphate | cytoplasm | 2.7.7.22 | PFLU_RS10255 or PFLU_RS17870 or PFLU_RS04860 | -
GDP-D-mannose:NAD+ 6-oxidoreductase | GDP-alpha-D-mannose(2-) + H2O + 2 NAD+ <-> GDP-D-mannuronate + 3 H+ + 2 NADH | cytoplasm | 1.1.1.132 | PFLU_RS04915 | -
GDP-D-Mannose Dehydratase | GDP-alpha-D-mannose(2-) -> GDP-4-dehydro-6-deoxy-alpha-D-mannose(2-) + H2O | cytoplasm | 4.2.1.47 | PFLU_RS17890 | -
GDP-L-Fucose Synthase | GDP-4-dehydro-6-deoxy-alpha-D-mannose(2-) + H+ + NADPH -> GDP-L-fucose(2-) + NADP+ | cytoplasm | 1.1.1.271 | PFLU_RS17885 | -
D-mannitol dehydrogenase | D-Mannitol + NAD+ <-> D-Fructose + H+ + NADH | cytoplasm | 1.1.1.67, 1.1.1.11 | PFLU_RS13385 | -
Hexokinase (D-Fructose:ATP) | ATP + D-Fructose -> ADP + D-Fructose 6-phosphate + H+ | cytoplasm | 2.7.1.1, 2.7.1.4 | PFLU_RS13375 | -
xylose isomerase | D-glucose <-> D-Fructose | cytoplasm | 5.3.1.5 | PFLU_RS11305 | -
D-Sorbitol Dehydrogenase (D-Fructose Producing) | NAD+ + D-glucitol -> D-Fructose + H+ + NADH | cytoplasm | 1.1.1.14, 1.1.1.15 | PFLU_RS12110 | -

Genes: PFLU_RS04915, PFLU_RS28070, PFLU_RS17885, PFLU_RS17890, PFLU_RS13375, PFLU_RS10255, PFLU_RS17870, PFLU_RS04860, PFLU_RS25010, PFLU_RS02760, PFLU_RS09230, PFLU_RS13385, PFLU_RS29465, PFLU_RS17945, PFLU_RS12110, PFLU_RS15455, PFLU_RS11305

Subsystem: Fructose and mannose metabolism